Organism: Saccharomyces cerevisiae S288C
Source: YMDB

## Reactions of these enzymes among the pathway's metabolites
1. PA(16:0/16:1(11Z)) + Hydrogen Ion + Cytidine triphosphate => Pyrophosphate + CDP-DG(16:0/16:1(11Z)); enzyme: Phosphatidate cytidylyltransferase (CDS1), Phosphatidate cytidylyltransferase, mitochondrial (TAM41)
2. CDP-DG(16:0/16:1(11Z)) + Glycerol 3-phosphate => PGP(16:0/16:1(11Z)) + Hydrogen Ion + Cytidine monophosphate; enzyme: CDP-diacylglycerol--glycerol-3-phosphate 3-phosphatidyltransferase (PGS1)
3. PGP(16:0/16:1(11Z)) + Water => Phosphate + PG(16:0/16:1(11Z)); enzyme: Phosphatidylglycerophosphatase GEP4, mitochondrial (GEP4)
4. PG(16:0/16:1(11Z)) + CDP-DG(16:1(11Z)/20:1(13Z)) => Cytidine monophosphate + Hydrogen Ion + CL(16:0/16:1(11Z)/16:1(11Z)/20:1(13Z)); enzyme: Cardiolipin synthase (CRD1)
5. CL(16:0/16:1(11Z)/16:1(11Z)/20:1(13Z)) => 1-MLCL(0:0/16:0/16:0/16:0); enzyme: Cld1p (N1P9W4)
6. 2-MLCL(16:0/16:0/16:0/0:0) => CL(16:0/16:1(11Z)/16:1(11Z)/20:1(13Z)); enzyme: Taz1p (N1NWI7)

## Proteins
Probable 1-acyl-sn-glycerol-3-phosphate acyltransferase (SLC1, YDL052C, P33333); Glycerol-3-phosphate O-acyltransferase 1 (GPT1, YBL011W, P32784); Glycerol-3-phosphate O-acyltransferase 2 (GPT2, YKR067W, P36148); Lysophospholipid acyltransferase (ALE1, YOR175C, Q08548); CDP-diacylglycerol--glycerol-3-phosphate 3-phosphatidyltransferase (PGS1, YCL004W, P25578); Phosphatidate cytidylyltransferase (CDS1, YBR029C, P38221); Cardiolipin synthase (CRD1, YDL142C, Q07560); Lipase 5 (TGL5, YOR081C, Q12043); Lipase 4 (TGL4, YKR089C, P36165); Phosphatidylglycerophosphatase GEP4, mitochondrial (GEP4, YHR100C, P38812); Taz1p (N1NWI7); Cld1p (N1P9W4); Mitochondrial distribution and morphology protein 35 (MDM35, YKL053C-A, O60200); Mitochondrial distribution and morphology protein 10 (MDM10, YAL010C, P18409); Maintenance of mitochondrial morphology protein 1 (MMM1, YLL006W, P41800); Mitochondrial distribution and morphology protein 34 (MDM34, YGL219C, P53083); Phosphatidate cytidylyltransferase, mitochondrial (TAM41, YGR046W, P53230); Protein UPS1, mitochondrial (UPS1, YLR193C, Q05776); Lysophosphatidic acid:oleoyl-CoA acyltransferase 1 (LOA1, YPR139C, Q06508); Mitochondrial distribution and morphology protein 12 (MDM12, YOL009C, Q92328)

## Metabolites
Coenzyme A; Glycerol 3-phosphate; Pyrophosphate; LPA(16:0/0:0); Cytidine triphosphate; Palmityl-CoA; Dihydroxyacetone phosphate; Cytidine monophosphate; NADPH; NADP; hexadec-2-enoyl-CoA; palmitoyl-CoA; hydron; water; phosphate; PA(16:0/16:1(9Z)); CL(16:0/16:1(11Z)/16:1(11Z)/20:1(13Z)); 1-MLCL(0:0/16:0/16:0/16:0); 2-MLCL(16:0/16:0/16:0/0:0); CDP-DG(16:0/16:1(11Z)); CDP-DG(16:1(11Z)/20:1(13Z)); PA(16:0/16:1(11Z)); PGP(16:0/16:1(11Z)); PG(16:0/16:1(11Z)); Glycerone phosphate

Pathway: Cardiolipin Biosynthesis CL(16:0/16:1(11Z)/16:1(11Z)/20:1(13Z)) (PW012469)